AGORA2 Enterococcus faecium UAA430: Exchange/demand reaction
Organism: Enterococcus faecium UAA430
163 reactions and 113 genes.

reaction | equation | compartment | EC | gene rule | PMID
Demand for ATP, Cytosolic | ATP + H2O → ADP + H+ + phosphate | cytosol | - | - | -
DNA replication | → DNA replication | cytosol | - | UIW_RS03270 and (UIW_RS08745 or UIW_RS07855) and UIW_RS03790 and unknown genes and UIW_RS11420 and UIW_RS11460 and UIW_RS03285 and UIW_RS06025 and UIW_RS11175 and UIW_RS03280 and (UIW_RS05240 or UIW_RS09045) and UIW_RS06955 and UIW_RS06930 and UIW_RS11225 and UIW_RS03265 and UIW_RS09050 and UIW_RS11180 and UIW_RS11425 and UIW_RS10695 and UIW_RS11355 and (UIW_RS03295 or UIW_RS11880) and UIW_RS09290 | -
Protein biosynthesis | → Protein biosynthesis | cytosol | - | UIW_RS03570 and UIW_RS03300 and UIW_RS06035 and UIW_RS03615 and UIW_RS05645 and (UIW_RS08485 or UIW_RS15575) and UIW_RS03585 and UIW_RS09060 and UIW_RS10525 and UIW_RS12570 and UIW_RS14940 and UIW_RS09055 and UIW_RS15525 and UIW_RS03590 and UIW_RS03655 and UIW_RS10530 and UIW_RS03605 and UIW_RS03290 and UIW_RS03510 and UIW_RS06140 and UIW_RS08685 and UIW_RS07880 and UIW_RS06165 and UIW_RS06865 and UIW_RS03565 and UIW_RS03580 and UIW_RS15745 and UIW_RS07105 and UIW_RS10520 and UIW_RS10260 and UIW_RS04420 and UIW_RS03915 and UIW_RS07820 and UIW_RS09065 and UIW_RS05865 and UIW_RS03620 and UIW_RS03515 and UIW_RS12820 and UIW_RS07970 and UIW_RS04050 and UIW_RS03630 and UIW_RS03650 and UIW_RS07995 and UIW_RS03545 and UIW_RS03190 and UIW_RS03610 and (UIW_RS04160 or UIW_RS03600) and UIW_RS03575 and UIW_RS03730 and UIW_RS03260 and UIW_RS03670 and UIW_RS03550 and UIW_RS04960 and UIW_RS05855 and UIW_RS03540 and UIW_RS04425 and UIW_RS05650 and UIW_RS03660 and UIW_RS15535 and UIW_RS12775 and UIW_RS03310 and UIW_RS03555 and UIW_RS06730 and unknown gene and UIW_RS06305 and UIW_RS10690 and UIW_RS03595 and UIW_RS07095 and UIW_RS15750 and UIW_RS03530 and UIW_RS08705 and UIW_RS03560 and UIW_RS12770 and UIW_RS03625 and UIW_RS03535 and UIW_RS07285 and UIW_RS15530 | -
RNA transcription | → RNA transcription | cytosol | - | unknown gene and UIW_RS07990 and UIW_RS03255 and UIW_RS15400 and UIW_RS08755 and unknown gene and UIW_RS03785 and UIW_RS03665 and UIW_RS11325 and UIW_RS05565 and UIW_RS11455 and UIW_RS15405 and UIW_RS05560 | -
Boundary reactions, cytosol, leaves the system: 2-(Hydroxymethyl)phenol; 4-Hydroxy-benzyl alcohol; 5-deoxyribose; Hydroquinone; Sodium; teichuronic acid (GlcA + GalNac, 45 repeating unit).
Boundary reactions, cytosol, both ways: 4,5-dihydroxy-2,3-pentanedione; Produced biomass; Peptidoglycan polymer (n-1 subunits).
Boundary reactions, extracellular space, both ways: 1,2-Diacyl-sn-glycerol (dioctadecanoyl, n-C18:0); 1,5-Diaminopentane; 2-Oxobutanoate; L-dopa; 4-Aminobutanoate; 4-Amino-5-hydroxymethyl-2-methylpyrimidine; 7-Aminoclonazepam; chenodeoxycholate; Acetate; Acetaldehyde; N-acetyl-D-glucosamine; (R)-Acetoin; Adenosine; Adenosylcobalamin; D-alanine; L-alanine; L-alanyl-L-aspartate; L-alanyl-L-glutamine; L-alanyl-L-glutamate; L-alanylglycine; L-alanyl-L-histidine; L-alanyl-L-leucine; L-alanyl-L-threonine; 7-Amino Nitrozepam; L-arabinose; Arabinotriose; Arbutin; L-arginine; Arsenobetaine; Biotin; calcium(2+); Cadmium; cellobiose; L-cysteinylglycine; Chloramphenicol; Choline; Cholate; Choline sulfate; Chloride; Carbon dioxide; Co2+; L-Carnitine; crotonobetaine; Cu2+; Clonazepam; Gemcitabine; 2,2-Difluorodeoxyuridine; glycochenodeoxycholate; 1,4-Dihydroxy-2-naphthoate; Dopamine; 2-deoxy-D-ribose; Ethanol; Fe2+; Fe3+; Ferrichrome; Folate; Formate; D-Fructose; D-Galactose; galactitol; D-Glucosamine; gamma-butyrobetaine; glycocholate; D-glucose; L-glutamine; L-glutamate; Glycine; Glycyl-L-asparagine; Glycyl-L-aspartate; glycine betaine; Glycerol; Gly-Cys; Glycyl-L-glutamine; Glycyl-L-glutamate; Glycylleucine; Glycyl-L-methionine; Glycylphenylalanine; Glycylproline; Glycyl-L-tyrosine; proton; Water; Hg2+; L-histidine; Hypoxanthine; L-isoleucine; potassium; Kestose (2 fru, 1 glc inulin-type fructo-oligosaccharide); Kestopentaose (4 fru, 1 glc inulin-type fructo-oligosaccharide); Kestotetraose (3 fru, 1 glc inulin-type fructo-oligosaccharide); D-lactate; L-lactate; Lactulose; Lactose; L-leucine; L-lysine; Maltose; Maltohexaose; maltotriose; D-Mannose; mannotriose (beta-1,4); D-Methionine; L-methionine; L-methionyl-L-alanine; L-methionine-R-sulfoxide; L-Methionine Sulfoxide; magnesium; Mn2+; D-Mannitol; Menaquinone 7; Menaquinone 8; Sodium; Nicotinate; Nitrosochloramphenicol; Ammonium; Nitrite; Nitrazepam, Benzalin, Neozepam; O2; Ornithine; Lead; Protoheme; hydrogenphosphate; (R)-Pantothenate; L-proline; Putrescine; Ubiquinone-8; D-ribose; Riboflavin; Salicin; D-glucitol; D-serine; L-serine; Siroheme; sulfate; Spermidine; Succinate; Sucrose; Taurine; taurocholate; taurochenodeoxycholate; Thiamin; L-threonine; Trehalose; L-tryptophan; Tyramine; L-tyrosine; uracil; L-valine; Xanthine; aldehydo-D-xylose; Zinc.